AGORA2 Escherichia coli O55 H7 str CB9615: Glyoxylate and dicarboxylate metabolism
Organism: Escherichia coli O55 H7 str CB9615
17 reactions and 24 genes.

- Formate + NAD+ => CO2 + NADH in the cytosol. Formate Dehydrogenase (EC 1.2.1.2), encoded by G2583_RS09385 or (G2583_RS09375 or G2583_RS09370) or G2583_RS09380 or G2583_RS09515 or G2583_RS24180 or G2583_RS24170 or G2583_RS24175 or G2583_RS24190.
- glycolaldehyde + H2O + NAD+ <=> glycolate + 2 H+ + NADH in the cytosol. Glycolaldehyde dehydrogenase (EC 1.2.1.21), encoded by G2583_RS09065.
- glycolate + O2 => glyoxylate + Hydrogen peroxide in the cytosol. Glycolate oxidase (EC 1.1.3.15), encoded by G2583_RS19025 and unknown gene.
- 2 glyoxylate + H+ => 2-Hydroxy-3-oxopropanoate + CO2 in the cytosol. glyoxalate carboligase (EC 4.1.1.47), encoded by G2583_RS03150.
- 3-hydroxypyruvate <=> 2-Hydroxy-3-oxopropanoate in the cytosol. hydroxypyruvate isomerase (EC 5.3.1.22), encoded by G2583_RS03155.
- 2-Hydroxy-3-oxopropanoate + H+ + NADH => D-glycerate + NAD+ in the cytosol. tartronate semialdehyde reductase irreversible, encoded by G2583_RS03160 or G2583_RS19780.
- 2-Hydroxy-3-oxopropanoate + H+ + NADPH <=> D-glycerate + NADP+ in the cytosol. tartronate semialdehyde reductase, NADP (EC 1.1.1.60), encoded by G2583_RS19780 or G2583_RS03160.
- CoA + H+ + L-malate <=> Acetyl-CoA + glyoxylate + H2O in the cytosol. Glyoxylate synthase, reversible (EC 2.3.3.9), encoded by 701177.3.3710_45.peg or 701177.3.4826_44.peg.
- glycolate + Ubiquinone-8 => glyoxylate + Ubiquinol-8 in the cytosol. Glycolate oxidase (EC 1.1.3.15), encoded by G2583_RS19015 and G2583_RS19025 and G2583_RS19020.
- glycolate + Menaquinone 8 => glyoxylate + Menaquinol 8 in the cytosol. Glycolate oxidase (EC 1.1.3.15), encoded by G2583_RS19020 and G2583_RS19025 and G2583_RS19015.
- 2-Demethylmenaquinone 8 + glycolate => 2-Demethylmenaquinol 8 + glyoxylate in the cytosol. Glycolate oxidase (EC 1.1.3.15), encoded by G2583_RS19020 and G2583_RS19025 and G2583_RS19015.
- H+ + (S)-lactaldehyde + NADH <=> (S)-propane-1,2-diol + NAD+ in the cytosol. lacaldehyde reductase (S-propane-1,2-diol forming) (EC 1.1.1.77), encoded by G2583_RS17765.
- 2-phosphonatoglycolate(3-) + H2O => glycolate + phosphate in the cytosol. Phosphoglycolate Phosphatase (EC 3.1.3.18), encoded by G2583_RS21000.
- H+ + L-tartrate => CO2 + D-glycerate in the cytosol. (R,R)-tartrate carboxy-lyase (D-glycerate-forming), irreversible, encoded by G2583_RS11510 and G2583_RS11510.
- L-tartrate => H2O + Oxaloacetate in the cytosol. L(+)-tartrate dehydratase (EC 4.2.1.32), encoded by G2583_RS19480 or G2583_RS19475.
- NAD+ + L-tartrate <=> H+ + NADH + Oxaloglycolate in the cytosol. tartrate dehydrogenase (EC 1.1.1.93), encoded by G2583_RS11510 and G2583_RS11510.
- NAD+ + meso-Tartrate <=> H+ + NADH + Oxaloglycolate in the cytosol. meso-Tartaric acid:NAD+ oxidoreductase (EC 1.1.1.93), encoded by G2583_RS11510 and G2583_RS11510.

Genes: G2583_RS09385, G2583_RS09375, G2583_RS09370, G2583_RS09380, G2583_RS09515, G2583_RS24180, G2583_RS24170, G2583_RS24175, G2583_RS24190, G2583_RS09065, G2583_RS03150, 701177.3.3710_45.peg, 701177.3.4826_44.peg, G2583_RS19025, G2583_RS19015, G2583_RS19020, G2583_RS03155, G2583_RS17765, G2583_RS21000, G2583_RS11510, G2583_RS19480, G2583_RS19475, G2583_RS03160, G2583_RS19780